189426.0 (lanl/friendlyNets): Exchange and demand reactions
Organism: Paenibacillus odorifer
114 reactions.

Boundary reactions, extracellular space, both ways: H+; Nitrite; Galactose; L-methionine R-oxide; Pb; Xylose; L-alanylglycine; ala-L-Thr-L; PPi; ala-L-glu-L; Salicin; Cd2+; LACT; GLUM; D-Fructose; Glycerol-3-phosphate; Ubiquinone-8; Ubiquinol-8; Ca2+; Cu2+; L-Leucine; D-Mannitol; chromate; Cys-Gly; NH3; L-Arginine; Ornithine; Ni2+; hexanesulfonate; Maltose; Nicotinamide ribonucleotide; Gly-Met; Phosphate; L-Methionine; Zn2+; fe3; ala-L-asp-L; D-Glucose; Deoxycytidine; Sucrose; ethanesulfonate; Dulcose; Gly-Phe; Spermidine; Ferrichrome; D-Methionine; N-Acetyl-D-glucosamine; Gly-Cys; Ursin; Putrescine; XAN; Gly-Gln; L-Arabinose; Amylotriose; Citrate; Sorbitol; L-Glutamine; Na+; K+; D-Mannose; Fe2+; Isethionate; butanesulfonate; L-Lysine; BET; Formate; Gly-Tyr; Sulfate; Mn2+; Co2+; L-Methionine S-oxide; Hg2+; Ala-Leu; gly-asp-L; Fe(III)dicitrate; Nitrate; TRHL; D-Ribose; HYXN; Sulfoacetate; gly-pro-L; Mg; H2S2O3; Maltohexaose; Gly-Leu; L-Isoleucine; BIOT; gly-glu-L; methanesulfonate; Ala-Gln; Uracil; met-L-ala-L; L-Valine; gly-asn-L; Ala-His; Thiamin; CELB; L-Cystine; GSH; Ala-Ala; N-Acetylmuramate; Arsenite; Oxalate; H2O; O2; CO2; Enterobactin; Fe-enterochlin.

Boundary reactions, cytosol, leaves the system: Biomass; glycogen(n-1); S-Adenosyl-4-methylthio-2-oxobutanoate.

Boundary reactions, extracellular space, leaves the system: 7-8-Diaminononanoate.

Boundary reactions, extracellular space, enters the system: Cl-; 1,2-Diacyl-sn-glycerol dioctadecanoyl.